Pathway: Folate biosynthesis - Helicobacter pylori 83
KEGG pathway hpx00790
Organism: Helicobacter pylori 83 (Prokaryotes > Bacteria > Campylobacterota > Helicobacter)
The steps and any description are KEGG's general ones. This genome's genes are matched to them by orthology.
Class: Metabolism > Metabolism of cofactors and vitamins

PreQ1 biosynthesis, GTP => 7-Aminomethyl-7-deazaguanine (module M00988, complete in this genome)
Step 1: GTP => Formamidopyrimidine nucleoside triphosphate. GTP + H2O <=> Formamidopyrimidine nucleoside triphosphate (R00428, EC 3.5.4.16). Catalysed by GTP cyclohydrolase IA: folE (HMPREF0462_0980); GTP cyclohydrolase I: HMPREF0462_1013.
Step 2: Formamidopyrimidine nucleoside triphosphate => 2,5-Diaminopyrimidine nucleoside triphosphate. Formamidopyrimidine nucleoside triphosphate + H2O <=> 2,5-Diaminopyrimidine nucleoside triphosphate + Formate (R05046, EC 3.5.4.16). Catalysed by GTP cyclohydrolase IA: folE; GTP cyclohydrolase I: HMPREF0462_1013.
Step 3: 2,5-Diaminopyrimidine nucleoside triphosphate <=> 2,5-Diamino-6-(5'-triphosphoryl-3',4'-trihydroxy-2'-oxopentyl)-amino-4-oxopyrimidine (R05048, EC 3.5.4.16). Catalysed by GTP cyclohydrolase IA: folE; GTP cyclohydrolase I: HMPREF0462_1013.
Step 4: 2,5-Diamino-6-(5'-triphosphoryl-3',4'-trihydroxy-2'-oxopentyl)-amino-4-oxopyrimidine => 7,8-Dihydroneopterin 3'-triphosphate. 7,8-Dihydroneopterin 3'-triphosphate + H2O <=> 2,5-Diamino-6-(5'-triphosphoryl-3',4'-trihydroxy-2'-oxopentyl)-amino-4-oxopyrimidine (R04639, EC 3.5.4.16). Catalysed by GTP cyclohydrolase IA: folE; GTP cyclohydrolase I: HMPREF0462_1013.
Step 5: 7,8-Dihydroneopterin 3'-triphosphate => 6-Carboxy-5,6,7,8-tetrahydropterin. 7,8-Dihydroneopterin 3'-triphosphate + H2O <=> 6-Carboxy-5,6,7,8-tetrahydropterin + Acetaldehyde + Triphosphate (R09959, EC 4.1.2.50). Catalysed by 6-pyruvoyltetrahydropterin/6-carboxytetrahydropterin synthase: HMPREF0462_0984.
Step 6: 6-Carboxy-5,6,7,8-tetrahydropterin => 7-Carboxy-7-carbaguanine. 6-Carboxy-5,6,7,8-tetrahydropterin <=> 7-Carboxy-7-carbaguanine + Ammonia (R10002, EC 4.3.99.3). Catalysed by 7-carboxy-7-deazaguanine synthase: HMPREF0462_0985.
Step 7: 7-Carboxy-7-carbaguanine => 7-Cyano-7-carbaguanine. 2 ATP + Ammonia + 7-Carboxy-7-carbaguanine <=> 2 AMP + 2 Diphosphate + 7-Cyano-7-carbaguanine (R09978, EC 6.3.4.20). Catalysed by 7-cyano-7-deazaguanine synthase: HMPREF0462_0699.
Step 8: 7-Cyano-7-carbaguanine => 7-Aminomethyl-7-carbaguanine. 7-Aminomethyl-7-carbaguanine + 2 NADP+ <=> 7-Cyano-7-carbaguanine + 2 NADPH + 2 H+ (R07605, EC 1.7.1.13). Catalysed by 7-cyano-7-deazaguanine reductase: queF (HMPREF0462_1391).

Tetrahydrofolate biosynthesis, GTP => THF (module M00126, partly present)
Step 1: GTP => Formamidopyrimidine nucleoside triphosphate. Reaction R00428 (folE, HMPREF0462_1013), as in step 1 of module M00988.
Step 2: Formamidopyrimidine nucleoside triphosphate => 2,5-Diaminopyrimidine nucleoside triphosphate. Reaction R05046 (folE, HMPREF0462_1013), as in step 2 of module M00988.
Step 3: 2,5-Diaminopyrimidine nucleoside triphosphate => 2,5-Diamino-6-(5'-triphosphoryl-3',4'-trihydroxy-2'-oxopentyl)-amino-4-oxopyrimidine. Reaction R05048 (folE, HMPREF0462_1013), as in step 3 of module M00988.
Step 4: 2,5-Diamino-6-(5'-triphosphoryl-3',4'-trihydroxy-2'-oxopentyl)-amino-4-oxopyrimidine => 7,8-Dihydroneopterin 3'-triphosphate. Reaction R04639 (folE, HMPREF0462_1013), as in step 4 of module M00988.
Step 5: 7,8-Dihydroneopterin 3'-triphosphate => Dihydroneopterin phosphate. Reaction R04638. No gene is listed for this step.
Step 6: Dihydroneopterin phosphate => 7,8-Dihydroneopterin. Reaction R04621. No gene is listed for this step.
Step 7: 7,8-Dihydroneopterin => 6-(Hydroxymethyl)-7,8-dihydropterin. 7,8-Dihydroneopterin <=> Glycolaldehyde + 6-(Hydroxymethyl)-7,8-dihydropterin (R03504, EC 4.1.2.25). Catalysed by 7,8-dihydroneopterin aldolase/epimerase/oxygenase: folB (HMPREF0462_1496).
Step 8: 6-(Hydroxymethyl)-7,8-dihydropterin => 6-Hydroxymethyl-7,8-dihydropterin diphosphate. ATP + 6-(Hydroxymethyl)-7,8-dihydropterin <=> AMP + 6-Hydroxymethyl-7,8-dihydropterin diphosphate (R03503, EC 2.7.6.3). Catalysed by 2-amino-4-hydroxy-6-hydroxymethyldihydropteridine diphosphokinase: folK (HMPREF0462_0470).
Step 9: From the product of step 7: 6-(Hydroxymethyl)-7,8-dihydropterin => Dihydropteroate. 6-(Hydroxymethyl)-7,8-dihydropterin + 4-Aminobenzoate <=> Dihydropteroate + H2O (R03066, EC 2.5.1.15). Catalysed by dihydropteroate synthase: folP (HMPREF0462_1246).
Step 10: From the product of step 8: 6-Hydroxymethyl-7,8-dihydropterin diphosphate => Dihydropteroate. 6-Hydroxymethyl-7,8-dihydropterin diphosphate + 4-Aminobenzoate <=> Diphosphate + Dihydropteroate (R03067, EC 2.5.1.15). Catalysed by dihydropteroate synthase: folP.
Step 11: Dihydropteroate => Dihydrofolate. ATP + Dihydropteroate + L-Glutamate <=> ADP + Orthophosphate + Dihydrofolate (R02237, EC 6.3.2.12, 6.3.2.17). Catalysed by dihydrofolate synthase / folylpolyglutamate synthase: folC (HMPREF0462_1569).
Step 12: Dihydrofolate <=> Tetrahydrofolate. Reaction R00936 or R00939. No gene is listed for this step.

Molybdenum cofactor biosynthesis, GTP => molybdenum cofactor (module M00880, partly present)
Step 1: GTP => (8S)-3',8-Cyclo-7,8-dihydroguanosine 5'-triphosphate. GTP + S-Adenosyl-L-methionine + Reduced acceptor <=> (8S)-3',8-Cyclo-7,8-dihydroguanosine 5'-triphosphate + 5'-Deoxyadenosine + L-Methionine + Acceptor (R09394, EC 4.1.99.22). Catalysed by GTP 3',8-cyclase: HMPREF0462_0640.
Step 2: (8S)-3',8-Cyclo-7,8-dihydroguanosine 5'-triphosphate => Precursor Z. (8S)-3',8-Cyclo-7,8-dihydroguanosine 5'-triphosphate + H2O <=> Precursor Z + Diphosphate (R11372, EC 4.6.1.17). Catalysed by cyclic pyranopterin monophosphate synthase: moaC (HMPREF0462_0611).
Step 3: Precursor Z => Molybdopterin. Precursor Z + 2 Thiocarboxy-[sulfur-carrier protein] <=> Molybdopterin + 2 Sulfur-carrier protein (R09395, EC 2.8.1.12). Catalysed by molybdopterin synthase catalytic subunit: HMPREF0462_0609.
Step 4: Molybdopterin => Adenylated molybdopterin. ATP + Molybdopterin <=> Diphosphate + Adenylated molybdopterin (R09726, EC 2.7.7.75). Catalysed by molybdopterin adenylyltransferase: HMPREF0462_0610.
Step 5: Adenylated molybdopterin => Molybdoenzyme molybdenum cofactor. Reaction R09735. No gene is listed for this step.

Further reactions
  GTP => 2,5-Diamino-6-(5-phospho-D-ribosylamino)pyrimidin-4(3H)-one. GTP + 4 H2O <=> Formate + 2,5-Diamino-6-(5-phospho-D-ribosylamino)pyrimidin-4(3H)-one + 2 Orthophosphate (R00425, EC 3.5.4.25). Catalysed by GTP cyclohydrolase II: ribA (HMPREF0462_0607); 3,4-dihydroxy 2-butanone 4-phosphate synthase / GTP cyclohydrolase II: ribB (HMPREF0462_0605).
  7,8-Dihydroneopterin 3'-triphosphate => 6-Pyruvoyltetrahydropterin. 7,8-Dihydroneopterin 3'-triphosphate <=> 6-Pyruvoyltetrahydropterin + Triphosphate (R04286, EC 4.2.3.12). Catalysed by 6-pyruvoyltetrahydropterin/6-carboxytetrahydropterin synthase: HMPREF0462_0984.
  7,8-Dihydroneopterin => 7,8-Dihydroxanthopterin. 7,8-Dihydroneopterin + Oxygen <=> 7,8-Dihydroxanthopterin + Formate + Glycolaldehyde (R11037, EC 1.13.11.81). Catalysed by 7,8-dihydroneopterin aldolase/epimerase/oxygenase: folB.
  7,8-Dihydroneopterin <=> 7,8-Dihydromonapterin (R11073, EC 5.1.99.8). Catalysed by 7,8-dihydroneopterin aldolase/epimerase/oxygenase: folB.
  Tetrahydrofolate <=> THF-L-glutamate. ATP + Tetrahydrofolate + L-Glutamate <=> ADP + Orthophosphate + THF-L-glutamate (R00942, EC 6.3.2.17). Catalysed by dihydrofolate synthase / folylpolyglutamate synthase: folC.
  Molybdoenzyme molybdenum cofactor => Guanylyl molybdenum cofactor. Molybdoenzyme molybdenum cofactor + GTP <=> Guanylyl molybdenum cofactor + Diphosphate (R11581, EC 2.7.7.77). Catalysed by molybdenum cofactor guanylyltransferase: HMPREF0462_0638.
  Chorismate => 4-Amino-4-deoxychorismate. Chorismate + L-Glutamine <=> 4-Amino-4-deoxychorismate + L-Glutamate (R01716, EC 2.6.1.85). Catalysed by para-aminobenzoate synthetase / 4-amino-4-deoxychorismate lyase: HMPREF0462_0350.
  4-Amino-4-deoxychorismate => 4-Aminobenzoate. 4-Amino-4-deoxychorismate <=> 4-Aminobenzoate + Pyruvate (R05553, EC 4.1.3.38). Catalysed by para-aminobenzoate synthetase / 4-amino-4-deoxychorismate lyase: HMPREF0462_0350.
  THF-polyglutamate <=> THF-polyglutamate. ATP + THF-polyglutamate(n) + L-Glutamate <=> ADP + Orthophosphate + THF-polyglutamate(n+1) (R04241, EC 6.3.2.17). Catalysed by dihydrofolate synthase / folylpolyglutamate synthase: folC.

Modules complete in this genome
  PreQ1 biosynthesis, GTP => 7-Aminomethyl-7-deazaguanine (M00988)
